One subsystem of SRR9221950.asm1 (Gibbons-Lab/2021_microbiome_course_data), a genome-scale metabolic model of an organism or community that the file does not name: 20 reactions and 23 genes.
The model file names no subsystems; reactions are grouped by the subsystem or pathway that their identifiers have in BiGG, VMH, KEGG or MetaCyc, so a group may be only a fragment of its pathway.

1. ATP synthase (four protons for one ATP) (periplasm), EC 3.6.3.14
   ADP [cytosol] + 4 H+ [periplasm] + Phosphate [cytosol] <=> ATP [cytosol] + H2O [cytosol] + 3 H+ [cytosol]
   Genes: (k79_134_52 and k79_134_53) or (k79_134_52 and k79_134_53 and k79_134_54)

2. Calcium transport via ABC system, EC 3.6.3.8
   ATP [cytosol] + Calcium [extracellular space] + H2O [cytosol] => ADP [cytosol] + Calcium [cytosol] + H+ [cytosol] + Phosphate [cytosol]
   Genes: k79_16_90 or k79_22_9

3. NADH dehydrogenase (ubiquinone-8 & 3 protons) (periplasm), EC 1.6.5.3
   4 H+ [cytosol] + NADH [cytosol] + Ubiquinone-8 [cytosol] => 3 H+ [periplasm] + NAD+ [cytosol] + Ubiquinol-8 [cytosol]
   Genes: k79_12_10

4. NADH dehydrogenase (ubiquinone-8 )
   H+ + NADH + Ubiquinone-8 => NAD+ + Ubiquinol-8  (cytosol)
   Genes: k79_128_17 or k79_12_10 or k79_143_69 or (k79_12_10 and k79_144_84)

5. NAD transhydrogenase, EC 1.6.1.1, 1.6.1.2, 1.6.1.3
   NAD+ + NADPH => NADH + NADP+  (cytosol)
   Genes: k79_126_1 or k79_144_84

6. Polyphosphate kinase
   ATP + Phosphate => ADP + Diphosphate  (cytosol)
   Genes: k79_88_54

7. Polyphosphate kinase
   ATP + Diphosphate => ADP + Inorganic triphosphate  (cytosol)
   Genes: k79_88_54

8. Quinol monooxygenase (Ubiquinol-8)
   2 O2 + Ubiquinol-8 => 2 H+ + 2 Superoxide anion + Ubiquinone-8  (cytosol)

9. NAD(P) transhydrogenase (periplasm), EC 1.6.1.1
   2 H+ [periplasm] + NADH [cytosol] + NADP+ [cytosol] => 2 H+ [cytosol] + NAD+ [cytosol] + NADPH [cytosol]
   Genes: k79_126_1

10. Thioredoxin reductase (NADPH), EC 1.6.4.5, 1.8.1.9
   H+ + NADPH + Oxidized thioredoxin => NADP+ + Reduced thioredoxin  (cytosol)
   Genes: k79_116_155 or k79_118_9 or k79_143_62 or k79_14_19 or k79_52_25 or (k79_116_155 and k79_118_9) or (k79_116_155 and k79_143_62) or (k79_126_1 and k79_143_62) or (k79_116_155 and k79_143_62 and k79_60_4)

11. Cytochrome oxidase bd (menaquinol-8: 2 protons) (periplasm)
   2 H+ [cytosol] + Menaquinol 8 [cytosol] + 0.5 O2 [cytosol] => H2O [cytosol] + 2 H+ [periplasm] + Menaquinone 8 [cytosol]
   Genes: k79_144_95 and k79_144_96

12. NADH dehydrogenase (menaquinone-8 & 0 protons)
   H+ + Menaquinone 8 + NADH => Menaquinol 8 + NAD+  (cytosol)
   Genes: k79_12_10 or k79_143_69 or (k79_12_10 and k79_12_11) or (k79_12_10 and k79_144_84)

13. Nitrate reductase (Menaquinol-8)
   2 H+ [cytosol] + Menaquinol 8 [cytosol] + Nitrate [cytosol] => H2O [cytosol] + 2 H+ [extracellular space] + Menaquinone 8 [cytosol] + Nitrite [cytosol]
   Genes: k79_144_86

14. NADH dehydrogenase (menaquinone-8 & 3 protons) (periplasm), EC 1.6.5.3
   4 H+ [cytosol] + Menaquinone 8 [cytosol] + NADH [cytosol] => 3 H+ [periplasm] + Menaquinol 8 [cytosol] + NAD+ [cytosol]
   Genes: k79_12_10

15. NADPH Quinone Reductase (Menaquinone-8)
   H+ + Menaquinone 8 + NADPH => Menaquinol 8 + NADP+  (cytosol)
   Genes: k79_12_11

16. Nitrite Reductase (NADH), EC 1.7.1.15, 1.7.1.4
   5 H+ + 3 NADH + Nitrite => 2 H2O + 3 NAD+ + Ammonium  (cytosol)
   Genes: k79_54_76 or k79_88_30

17. NADH dehydrogenase (demethylmenaquinone-8 & 3 protons) (periplasm), EC 1.6.5.3
   2-Demethylmenaquinone 8 [cytosol] + 4 H+ [cytosol] + NADH [cytosol] => 2-Demethylmenaquinol 8 [cytosol] + 3 H+ [periplasm] + NAD+ [cytosol]
   Genes: k79_12_10

18. Tetrathionate Dehydrogenase Demethylmenaquinol 8 periplasm
   2-Demethylmenaquinol 8 [cytosol] + Tetrathionate [periplasm] => 2-Demethylmenaquinone 8 [cytosol] + 2 H+ [periplasm] + 2 Thiosulfate [periplasm]

19. NADH dehydrogenase (demethylmenaquinone-8 & 0 protons)
   2-Demethylmenaquinone 8 + H+ + NADH => 2-Demethylmenaquinol 8 + NAD+  (cytosol)
   Genes: k79_12_10 or k79_143_69 or (k79_12_10 and k79_12_11) or (k79_12_10 and k79_144_84)

20. Thiosulfate Dehydrogenase Demethylmenaquinol 8  periplasm
   2-Demethylmenaquinol 8 [cytosol] + 2 H+ [periplasm] + Thiosulfate [periplasm] => 2-Demethylmenaquinone 8 [cytosol] + Hydrogen sulfide [periplasm] + 2 H+ [cytosol] + Sulfite [periplasm]

Genes: k79_134_52, k79_134_53, k79_134_54, k79_16_90, k79_22_9, k79_144_95, k79_144_96, k79_12_10, k79_143_69, k79_12_11, k79_144_84, k79_128_17, k79_126_1, k79_144_86, k79_54_76, k79_88_30, k79_88_54, k79_116_155, k79_118_9, k79_143_62, k79_14_19, k79_52_25, k79_60_4

Subsystem: Oxidative Phosphorylation